EMBL GEMs Rodentibacter pneumotropicus DSM 21403: Nucleotide Salvage Pathway
Organism: Rodentibacter pneumotropicus DSM 21403
120 reactions and 51 genes.
The model file names no subsystems; reactions are grouped by the subsystem or pathway that their identifiers have in BiGG, VMH, KEGG or MetaCyc, so a group may be only a fragment of its pathway.

- 2',3'-Cyclic UMP + H2O → 3'-UMP + H+ in the periplasm. 2',3'-cyclic-nucleotide phosphodiesterase (UMP) (periplasm) (EC 3.1.4.16), encoded by cpdB.
- 3'-UMP + H2O → Phosphate + Uridine in the periplasm. 3'-nucleotidase (UMP) (periplasm) (EC 3.1.3.6), encoded by cpdB.
- 2',3'-Cyclic CMP + H2O → 3'-cmp + H+ in the periplasm. 2',3'-cyclic-nucleotide phosphodiesterase (CMP) (periplasm) (EC 3.1.4.16), encoded by cpdB.
- 3'-cmp + H2O → Cytidine + Phosphate in the periplasm. 3'-nucleotidase (CMP) (periplasm) (EC 3.1.3.6), encoded by cpdB.
- 2',3'-Cyclic AMP + H2O → 3'-AMP + H+ in the periplasm. 2',3'-cyclic-nucleotide phosphodiesterase (AMP) (periplasm) (EC 3.1.4.16), encoded by cpdB.
- 3'-AMP + H2O → Adenosine + Phosphate in the periplasm. 3'-nucleotidase (AMP) (periplasm) (EC 3.1.3.6), encoded by cpdB.
- 2',3'-Cyclic GMP + H2O → 3'-GMP + H+ in the periplasm. 2',3'-cyclic-nucleotide phosphodiesterase (GMP) (periplasm) (EC 3.1.4.16), encoded by cpdB.
- 3'-GMP + H2O → Guanosine + Phosphate in the periplasm. 3'-nucleotidase (GMP) (periplasm) (EC 3.1.3.6), encoded by cpdB.
- AMP + ATP ⇌ 2 ADP in the cytosol. Adenylate kinase (EC 2.7.4.3), encoded by adk.
- AMP + GTP ⇌ ADP + GDP in the cytosol. Adentylate kinase (GTP) (EC 2.7.4.4), encoded by adk.
- ATP → CAMP + Diphosphate in the cytosol. Adenylate cyclase (EC 4.6.1.1), encoded by TR34_RS01390.
- CAMP + H2O → AMP + H+ in the cytosol. 3',5'-cyclic-nucleotide phosphodiesterase (EC 3.1.4.53), encoded by cpdA.
- ADPribose + H2O → AMP + 2 H+ + Alpha-D-Ribose 5-phosphate in the cytosol. ADPribose diphosphatase (EC 3.6.1.13), encoded by nudE or nudF.
- 2 ATP + H+ → P1,P4-Bis(5'-adenosyl) tetraphosphate + Diphosphate in the cytosol. Ap4A synthetase (EC 2.7.7), encoded by lysS.
- P1,P4-Bis(5'-adenosyl) tetraphosphate + H2O → 2 ADP + 2 H+ in the cytosol. Ap4A hydrolase (EC 3.6.1.41), encoded by apaH.
- ATP + H+ + H2O → ITP + Ammonium in the cytosol. ATP amine hydrolysis (spontaneous) (EC 3.5.4.18), spontaneous (no gene).
- AMP + ITP ⇌ ADP + IDP in the cytosol. Adentylate kinase (ITP), encoded by adk.
- H2O + ITP → H+ + IDP + Phosphate in the cytosol. Nucleoside-triphosphatase (ITP) (EC 3.6.1.5), encoded by rsgA.
- H2O + ITP → H+ + IMP + Diphosphate in the cytosol. Nucleoside triphosphate pyrophosphorylase (itp) (EC 3.6.1.8), encoded by TR34_RS08155.
- H2O + IMP → Inosine + Phosphate in the cytosol. 5'-nucleotidase (IMP) (EC 3.1.3.5), encoded by surE or ushA.
- Inosine + Phosphate ⇌ Hypoxanthine + Alpha-D-Ribose 1-phosphate in the cytosol. Purine-nucleoside phosphorylase (Inosine) (EC 2.4.2.15), encoded by deoD.
- Hypoxanthine + 5-Phospho-alpha-D-ribose 1-diphosphate → IMP + Diphosphate in the cytosol. Hypoxanthine phosphoribosyltransferase (Hypoxanthine) (EC 2.4.2.8), encoded by hpt or gpt.
- Deoxyinosine + Phosphate ⇌ 2-Deoxy-D-ribose 1-phosphate + Hypoxanthine in the cytosol. Purine-nucleoside phosphorylase (Deoxyinosine) (EC 2.4.2.4), encoded by deoD.
- Deoxyuridine + Phosphate ⇌ 2-Deoxy-D-ribose 1-phosphate + Uracil in the cytosol. Deoxyuridine phosphorylase (EC 2.4.2.4), encoded by deoD.
- Deoxyadenosine + Phosphate ⇌ 2-Deoxy-D-ribose 1-phosphate + Adenine in the cytosol. Purine-nucleoside phosphorylase (Deoxyadenosine) (EC 2.4.2.1), encoded by deoD.
- Deoxyguanosine + Phosphate ⇌ 2-Deoxy-D-ribose 1-phosphate + Guanine in the cytosol. Purine-nucleoside phosphorylase (Deoxyguanosine) (EC 2.4.2.4), encoded by deoD.
- Guanine + 5-Phospho-alpha-D-ribose 1-diphosphate → GMP + Diphosphate in the cytosol. Guanine phosphoribosyltransferase (EC 2.4.2.8), encoded by hpt or gpt.
- ATP + GMP ⇌ ADP + GDP in the cytosol. Guanylate kinase (GMP:ATP) (EC 2.7.4.8), encoded by gmk.
- GMP + H2O → Guanosine + Phosphate in the cytosol. 5'-nucleotidase (GMP) (EC 3.1.3.5), encoded by surE or ushA.
- Guanosine + Phosphate ⇌ Guanine + Alpha-D-Ribose 1-phosphate in the cytosol. Purine-nucleoside phosphorylase (Guanosine) (EC 2.4.2.15), encoded by deoD.
- Adenosine + Phosphate ⇌ Adenine + Alpha-D-Ribose 1-phosphate in the cytosol. Purine-nucleoside phosphorylase (Adenosine) (EC 2.4.2.1), encoded by deoD.
- Adenine + 5-Phospho-alpha-D-ribose 1-diphosphate → AMP + Diphosphate in the cytosol. Adenine phosphoribosyltransferase (EC 2.4.2.8), encoded by apt.
- Phosphate + Xanthosine ⇌ Alpha-D-Ribose 1-phosphate + Xanthine in the cytosol. Purine-nucleoside phosphorylase (Xanthosine) (EC 2.4.2.1), encoded by deoD.
- Phosphate + Uridine ⇌ Alpha-D-Ribose 1-phosphate + Uracil in the cytosol. Pyrimidine-nucleoside phosphorylase (uracil) (EC 2.4.2.3), encoded by udp.
- 5-Phospho-alpha-D-ribose 1-diphosphate + Uracil → Diphosphate + UMP in the cytosol. Uracil phosphoribosyltransferase (EC 2.4.2.9), encoded by pyrR or upp.
- H2O + UMP → Phosphate + Uridine in the cytosol. 5'-nucleotidase (UMP) (EC 3.1.3.5), encoded by surE or TR34_RS00770 or ushA.
- GTP + Uridine → GDP + H+ + UMP in the cytosol. Uridine kinase (GTP:Uridine) (EC 2.7.1.48), encoded by udk.
- ATP + UMP ⇌ ADP + UDP in the cytosol. UMP kinase (EC 2.7.4.4), encoded by pyrH or cmk.
- 5-Phospho-alpha-D-ribose 1-diphosphate + Xanthine → Diphosphate + Xanthosine 5'-phosphate in the cytosol. Xanthine phosphoribosyltransferase (EC 2.4.2.8), encoded by gpt.
- H2O + Xanthosine 5'-phosphate → Phosphate + Xanthosine in the cytosol. 5'-nucleotidase (XMP) (EC 3.1.3.5), encoded by surE or ushA.
- Cytosine + H+ + H2O → Ammonium + Uracil in the cytosol. Cytosine deaminase (EC 3.5.4.1), encoded by TR34_RS11230 or WP_018357174.1.
- ATP + CMP ⇌ ADP + CDP in the cytosol. Cytidylate kinase (CMP) (EC 2.7.4.25), encoded by cmk.
- ATP + CDP ⇌ ADP + CTP in the cytosol. Nucleoside-diphosphate kinase (ATP:CDP) (EC 2.7.4.6), encoded by ndk or adk.
- CTP + H2O → CDP + H+ + Phosphate in the cytosol. Nucleoside-triphosphatase (CTP) (EC 3.6.1.5), encoded by rsgA.
- CDP + Reduced thioredoxin → DCDP + H2O + Oxidized thioredoxin in the cytosol. Ribonucleoside-diphosphate reductase (CDP) (EC 1.17.4.1), encoded by trxA or (nrdB and nrdA) or (nrdB and nrdA and trxA) or (nrdB and nrdA and TR34_RS06930).
- ATP + DCMP ⇌ ADP + DCDP in the cytosol. Cytidylate kinase (dCMP) (EC 2.7.4.25), encoded by cmk.
- ATP + DCDP ⇌ ADP + DCTP in the cytosol. Nucleoside-diphosphate kinase (ATP:dCDP) (EC 2.7.4.6), encoded by ndk or adk.
- DCTP + H+ + H2O → DUTP + Ammonium in the cytosol. DCTP deaminase (EC 3.5.4.13), encoded by dcd.
- DUTP + H2O → DUMP + H+ + Diphosphate in the cytosol. DUTP diphosphatase (EC 3.6.1.23), encoded by dut.
- DUMP + H2O → Deoxyuridine + Phosphate in the cytosol. 5'-nucleotidase (dUMP) (EC 3.1.3.89), encoded by surE or TR34_RS00770 or yfbR or ushA.
- ATP + Deoxyuridine → ADP + DUMP + H+ in the cytosol. Deoxyuridine kinase (ATP:Deoxyuridine) (EC 2.7.1.21), encoded by TR34_RS03310.
- DUMP + 5,10-Methylenetetrahydrofolate → 7,8-Dihydrofolate + DTMP in the cytosol. Thymidylate synthase (EC 2.1.1.45), encoded by TR34_RS08000.
- ATP + DTMP ⇌ ADP + DTDP in the cytosol. DTMP kinase (EC 2.7.4.9), encoded by tmk.
- ATP + DTDP ⇌ ADP + DTTP in the cytosol. Nucleoside-diphosphate kinase (ATP:dTDP) (EC 2.7.4.6), encoded by ndk or adk.
- DTTP + H2O → DTMP + H+ + Diphosphate in the cytosol. Nucleoside triphosphate pyrophosphorylase (dttp) (EC 3.6.1.19), encoded by mazG.
- DTMP + H2O → Phosphate + Thymidine in the cytosol. 5'-nucleotidase (dTMP) (EC 3.1.3.89), encoded by surE or TR34_RS00770 or yfbR or ushA.
- ATP + Thymidine → ADP + DTMP + H+ in the cytosol. Thymidine kinase (ATP:thymidine) (EC 2.7.1.21), encoded by TR34_RS03310.
- ATP + DUMP ⇌ ADP + DUDP in the cytosol. Uridylate kinase (dUMP) (EC 2.7.4.9), encoded by pyrH.
- ATP + DUDP ⇌ ADP + DUTP in the cytosol. Nucleoside-diphosphate kinase (ATP:dUDP) (EC 2.7.4.6), encoded by ndk or adk.
- DCTP + H2O → DCMP + H+ + Diphosphate in the cytosol. Nucleoside triphosphate pyrophosphorylase (dctp) (EC 3.6.1.65), encoded by mazG.
- DCMP + H2O → Deoxycytidine + Phosphate in the cytosol. 5'-nucleotidase (dCMP) (EC 3.1.3.89), encoded by surE or yfbR or ushA.
- Deoxycytidine + H+ + H2O → Deoxyuridine + Ammonium in the cytosol. Deoxycytidine deaminase (EC 3.5.4.5), encoded by cdd.
- CTP + H2O → CMP + H+ + Diphosphate in the cytosol. Nucleoside triphosphate pyrophosphorylase (ctp) (EC 3.6.1.8), encoded by mazG.
- CTP + Reduced thioredoxin → DCTP + H2O + Oxidized thioredoxin in the cytosol. Ribonucleoside triphosphate reductase  CTP (EC 1.17.4.2), encoded by TR34_RS01935 or nrdD.
- CTP + Flavodoxin (reduced) - obsolete → DCTP + H2O + Flavodoxin (oxidized) - obsolete in the cytosol. Ribonucleoside-triphosphate reductase (CTP) (flavodoxin), encoded by fldA and nrdD.
- CTP + 2 Flavodoxin reduced + 2 H+ → DCTP + 2 Flavodoxin semi oxidized + H2O in the cytosol. Ribonucleoside-triphosphate reductase (CTP) (flavodoxin), encoded by fldA and nrdD.
- 2 GTP → 2 Diphosphate + Cyclic diguanosine monophosphate in the cytosol. Diguanylate cyclase, encoded by TR34_RS11255 or arcA or TR34_RS07110 or TR34_RS07115.
- GTP + H+ + H2O → Ammonium + XTP in the cytosol. GTP amine hydrolysis (spontaneous), spontaneous (no gene).
- H2O + XTP → H+ + Diphosphate + Xanthosine 5'-phosphate in the cytosol. Nucleoside triphosphate pyrophosphorylase (xtp) (EC 3.6.1.66), encoded by TR34_RS08155.
- H2O + 5-Phosphoguanylyl(3->5)guanosine → 2 GMP + H+ in the cytosol. Linear diguanylate phosphodiesterase, no gene assigned.
- H+ + Malonate semialdehyde + NADPH → 3-Hydroxypropanoate + NADP+ in the cytosol. Malonic semialdehyde reductase (EC 1.1.1.298), encoded by TR34_RS04960.
- ATP + GDP ⇌ ADP + GTP in the cytosol. Nucleoside-diphosphate kinase (ATP:GDP) (EC 2.7.4.6), encoded by ndk or adk.
- ATP + UDP ⇌ ADP + UTP in the cytosol. Nucleoside-diphosphate kinase (ATP:UDP) (EC 2.7.4.6), encoded by ndk or adk.
- H2O + UTP → H+ + Diphosphate + UMP in the cytosol. Nucleoside triphosphate pyrophosphorylase (utp) (EC 3.6.1.8), encoded by mazG.
- Reduced thioredoxin + UTP → DUTP + H2O + Oxidized thioredoxin in the cytosol. Ribonucleoside triphosphate reductase  UTP (EC 1.17.4.2), encoded by TR34_RS01935 or nrdD.
- UTP + Flavodoxin (reduced) - obsolete → DUTP + H2O + Flavodoxin (oxidized) - obsolete in the cytosol. Ribonucleoside-triphosphate reductase (UTP) (flavodoxin), encoded by fldA and nrdD.
- 2 Flavodoxin reduced + 2 H+ + UTP → DUTP + 2 Flavodoxin semi oxidized + H2O in the cytosol. Ribonucleoside-triphosphate reductase (UTP) (flavodoxin), encoded by fldA and nrdD.
- ATP + H+ + Nicotinate D-ribonucleotide ⇌ Deamino-NAD+ + Diphosphate in the cytosol. Nicotinate-nucleotide adenylyltransferase (EC 2.7.7.18), no gene assigned.
- H2O + Xanthosine 5'-phosphate → Phosphate + Xanthosine in the periplasm. 5'-nucleotidase (XMP) (EC 3.1.3.5), encoded by ushA.
- H2O + IMP → Inosine + Phosphate in the periplasm. 5'-nucleotidase (IMP) (EC 3.1.3.5), encoded by ushA.
- DIMP + H2O → Deoxyinosine + Phosphate in the periplasm. 5'-nucleotidase (dIMP) (periplasm), encoded by ushA.
- DUMP + H2O → Deoxyuridine + Phosphate in the periplasm. 5'-nucleotidase (dUMP) (EC 3.1.3.89), encoded by ushA.
- H2O + UMP → Phosphate + Uridine in the periplasm. 5'-nucleotidase (UMP) (EC 3.1.3.5), encoded by ushA.
- DCMP + H2O → Deoxycytidine + Phosphate in the periplasm. 5'-nucleotidase (dCMP) (EC 3.1.3.89), encoded by ushA.
- CMP + H2O → Cytidine + Phosphate in the cytosol. 5'-nucleotidase (CMP) (EC 3.1.3.91), encoded by surE or ushA.
- Cytidine + H+ + H2O → Ammonium + Uridine in the cytosol. Cytidine deaminase (EC 3.5.4.5), encoded by cdd.
- Cytidine + GTP → CMP + GDP + H+ in the cytosol. Cytidine kinase (GTP) (EC 2.7.1.48), encoded by udk.
- CMP + H2O → Cytidine + Phosphate in the periplasm. 5'-nucleotidase (CMP) (EC 3.1.3.91), encoded by ushA.
- DTMP + H2O → Phosphate + Thymidine in the periplasm. 5'-nucleotidase (dTMP) (EC 3.1.3.89), encoded by ushA.
- DAMP + H2O → Deoxyadenosine + Phosphate in the periplasm. 5'-nucleotidase (dAMP) (EC 3.1.3.89), encoded by ushA.
- AMP + H2O → Adenosine + Phosphate in the cytosol. 5'-nucleotidase (AMP) (EC 3.1.3.5), encoded by surE or ushA.
- Adenosine + ATP → ADP + AMP + H+ in the cytosol. Adenosine kinase (EC 2.7.1.74), encoded by adk.
- AMP + H2O → Adenosine + Phosphate in the periplasm. 5'-nucleotidase (AMP) (EC 3.1.3.5), encoded by ushA.
- DGMP + H2O → Deoxyguanosine + Phosphate in the periplasm. 5'-nucleotidase (dGMP) (EC 3.1.3.89), encoded by ushA.
- GMP + H2O → Guanosine + Phosphate in the periplasm. 5'-nucleotidase (GMP) (EC 3.1.3.5), encoded by ushA.
- GTP + H2O → GDP + H+ + Phosphate in the cytosol. Nucleoside-triphosphatase (GTP) (EC 3.6.5.6), encoded by rsgA.
- GTP + H2O → GMP + H+ + Diphosphate in the cytosol. Nucleoside triphosphate pyrophosphorylase (gtp) (EC 3.6.1.8), encoded by mutT or mazG.
- ATP + H2O → AMP + H+ + Diphosphate in the cytosol. Nucleoside triphosphate pyrophosphorylase (atp) (EC 3.6.1.8), encoded by mazG.
- GTP + H2O → Guanosine + Inorganic triphosphate in the cytosol. Nucleoside triphosphate tripolyhydrolase, encoded by TR34_RS04775.
- ADP + Reduced thioredoxin → DADP + H2O + Oxidized thioredoxin in the cytosol. Ribonucleoside-diphosphate reductase (ADP) (EC 1.17.4.1), encoded by trxA or (nrdB and nrdA) or (nrdB and nrdA and trxA) or (nrdB and nrdA and TR34_RS06930).
- ATP + DAMP ⇌ ADP + DADP in the cytosol. Deoxyadenylate kinase (EC 2.7.4.3), encoded by adk or TR34_RS05545.
- ATP + DADP ⇌ ADP + DATP in the cytosol. Nucleoside-diphosphate kinase (ATP:dADP) (EC 2.7.4.6), encoded by ndk or adk.
- DATP + H+ + H2O → DITP + Ammonium in the cytosol. DATP amine hydrolysis (spontaneous), spontaneous (no gene).
- DITP + H2O → DIMP + H+ + Diphosphate in the cytosol. Nucleoside triphosphate pyrophosphorylase (ditp) (EC 3.6.1.66), encoded by TR34_RS08155.
- DIMP + H2O → Deoxyinosine + Phosphate in the cytosol. 5'-nucleotidase (dIMP), encoded by surE or yfbR.
- DATP + H2O → DAMP + H+ + Diphosphate in the cytosol. Nucleoside triphosphate pyrophosphorylase (datp) (EC 3.6.1.19), encoded by nudB or mazG.
- DAMP + H2O → Deoxyadenosine + Phosphate in the cytosol. 5'-nucleotidase (dAMP) (EC 3.1.3.89), encoded by surE or yfbR or ushA.
- GDP + Reduced thioredoxin → DGDP + H2O + Oxidized thioredoxin in the cytosol. Ribonucleoside-diphosphate reductase (GDP) (EC 1.17.4.1), encoded by trxA or (nrdB and nrdA) or (nrdB and nrdA and trxA) or (nrdB and nrdA and TR34_RS06930).
- ATP + DGMP ⇌ ADP + DGDP in the cytosol. Deoxyguanylate kinase (dGMP:ATP) (EC 2.7.4.8), encoded by gmk.
- ATP + DGDP ⇌ ADP + DGTP in the cytosol. Nucleoside-diphosphate kinase (ATP:dGDP) (EC 2.7.4.6), encoded by ndk or adk.
- DGTP + H2O → DGMP + H+ + Diphosphate in the cytosol. Nucleoside triphosphate pyrophosphorylase (dgtp) (EC 3.6.1.19), encoded by mutT or mazG.
- DGMP + H2O → Deoxyguanosine + Phosphate in the cytosol. 5'-nucleotidase (dGMP) (EC 3.1.3.89), encoded by surE or yfbR or ushA.
- DGTP + H2O → Deoxyguanosine + Inorganic triphosphate in the cytosol. Nucleoside triphosphate tripolyhydrolase (EC 3.1.5.1), encoded by TR34_RS04775.
- Reduced thioredoxin + UDP → DUDP + H2O + Oxidized thioredoxin in the cytosol. Ribonucleoside-diphosphate reductase (UDP) (EC 1.17.4.1), encoded by trxA or (nrdB and nrdA) or (nrdB and nrdA and trxA) or (nrdB and nrdA and TR34_RS06930).
- ATP + Reduced thioredoxin → DATP + H2O + Oxidized thioredoxin in the cytosol. Ribonucleoside triphosphate reductase  ATP (EC 1.17.4.2), encoded by TR34_RS01935 or nrdD.
- ATP + Flavodoxin (reduced) - obsolete → DATP + H2O + Flavodoxin (oxidized) - obsolete in the cytosol. Ribonucleoside-triphosphate reductase (ATP) (flavodoxin), encoded by fldA and nrdD.
- ATP + 2 Flavodoxin reduced + 2 H+ → DATP + 2 Flavodoxin semi oxidized + H2O in the cytosol. Ribonucleoside-triphosphate reductase (ATP) (flavodoxin), encoded by fldA and nrdD.
- GTP + Reduced thioredoxin → DGTP + H2O + Oxidized thioredoxin in the cytosol. Ribonucleoside triphosphate reductase  GTP (EC 1.17.4.2), encoded by TR34_RS01935 or nrdD.
- GTP + Flavodoxin (reduced) - obsolete → DGTP + H2O + Flavodoxin (oxidized) - obsolete in the cytosol. Ribonucleoside-triphosphate reductase (GTP) (flavodoxin), encoded by fldA and nrdD.
- 2 Flavodoxin reduced + GTP + 2 H+ → DGTP + 2 Flavodoxin semi oxidized + H2O in the cytosol. Ribonucleoside-triphosphate reductase (GTP) (flavodoxin), encoded by fldA and nrdD.

Genes: cpdB, adk, TR34_RS01390, nudE, nudF, apt, apaH, lysS, TR34_RS11230, WP_018357174.1, cdd, udk, cmk, TR34_RS05545, dcd, gmk, TR34_RS11255, arcA, TR34_RS07110, TR34_RS07115, tmk, TR34_RS03310, deoD, dut, hpt, gpt, TR34_RS04960, ndk, surE, TR34_RS00770, yfbR, ushA, rsgA, mutT, mazG, TR34_RS08155, nudB, TR34_RS04775, cpdA, udp, trxA, nrdB, nrdA, TR34_RS06930, TR34_RS01935, nrdD, fldA, TR34_RS08000, pyrH, pyrR, upp